Pyrimidine synthesis in Latilactobacillus curvatus
Subsystem of Latilactobacillus_curvatus_ELA214059_testmultiplegenomes (TheMEMOLab/SalmonMicrobialGenomeAtlas_SMGA), a genome-scale metabolic model of Latilactobacillus curvatus. It holds 21 reactions and 10 genes.

1. Carbamoyl-Phosphate Synthase (Glutamine-Hydrolysing) (CBPS), EC 6.3.5.5
   2 ATP + L-glutamine + Water + Bicarbonate → 2 ADP + Carbamoyl phosphate + L-glutamate + 2 proton + hydrogenphosphate  (cytosol)
   Genes: Latilactobacillus_curvatus_ELA214059__testmultiplegenomes.RAST.CDS.317 and Latilactobacillus_curvatus_ELA214059__testmultiplegenomes.RAST.CDS.316

2. aspartate carbamoyltransferase (ASPCT), EC 2.1.3.2
   L-aspartate + Carbamoyl phosphate → N-Carbamoyl-L-aspartate + proton + hydrogenphosphate  (cytosol)
   Genes: Latilactobacillus_curvatus_ELA214059__testmultiplegenomes.RAST.CDS.314

3. Dihydroorotase (DHORTS), EC 3.5.2.3
   (S)-dihydroorotate + Water ⇌ N-Carbamoyl-L-aspartate + proton  (cytosol)
   Genes: Latilactobacillus_curvatus_ELA214059__testmultiplegenomes.RAST.CDS.315

4. CTP Synthase (Glutamine) (CTPS2), EC 6.3.4.2
   ATP + L-glutamine + Water + UTP → ADP + CTP + L-glutamate + 2 proton + hydrogenphosphate  (cytosol)
   Genes: Latilactobacillus_curvatus_ELA214059__testmultiplegenomes.RAST.CDS.263

5. dihydoorotic acid dehydrogenase NAD (DHORD6)
   (S)-dihydroorotate + Nicotinamide adenine dinucleotide ⇌ proton + Nicotinamide adenine dinucleotide - reduced + Orotate  (cytosol)
   Genes: Latilactobacillus_curvatus_ELA214059__testmultiplegenomes.RAST.CDS.318 or Latilactobacillus_curvatus_ELA214059__testmultiplegenomes.RAST.CDS.319

6. Orotidine-5-phosphate pyrophosphate phosphoribosyltransferase (OROTPT)
   Orotate + 5-Phospho-alpha-D-ribose 1-diphosphate → Orotidine 5-phosphate + Diphosphate  (cytosol)
   Genes: Latilactobacillus_curvatus_ELA214059__testmultiplegenomes.RAST.CDS.321

7. Orotidine-5-Phosphate Decarboxylase (OMPDC), EC 4.1.1.23
   proton + Orotidine 5-phosphate → Carbon dioxide + UMP  (cytosol)
   Genes: Latilactobacillus_curvatus_ELA214059__testmultiplegenomes.RAST.CDS.320

8. Uridine Kinase (ATP:Uridine) (URIK1), EC 2.7.1.213, 2.7.1.48
   ATP + Uridine → ADP + proton + UMP  (cytosol)
   Genes: Latilactobacillus_curvatus_ELA214059__testmultiplegenomes.RAST.CDS.476

9. cytidine kinase (dCTP:Cytidine) (URIK10)
   Cytidine + dCTP → CMP + dCDP + proton  (cytosol)
   Genes: Latilactobacillus_curvatus_ELA214059__testmultiplegenomes.RAST.CDS.476

10. cytidine kinase (dUTP:Cytidine) (URIK11)
   Cytidine + dUTP → CMP + dUDP + proton  (cytosol)
   Genes: Latilactobacillus_curvatus_ELA214059__testmultiplegenomes.RAST.CDS.476

11. cytidine kinase (dATP:Cytidine) (URIK12)
   Cytidine + dATP → CMP + dADP + proton  (cytosol)
   Genes: Latilactobacillus_curvatus_ELA214059__testmultiplegenomes.RAST.CDS.476

12. cytidine kinase (dGTP:Cytidine) (URIK13)
   Cytidine + dGTP → CMP + dGDP + proton  (cytosol)
   Genes: Latilactobacillus_curvatus_ELA214059__testmultiplegenomes.RAST.CDS.476

13. cytidine kinase (dTTP:Cytidine) (URIK14)
   Cytidine + dTTP → CMP + dTDP + proton  (cytosol)
   Genes: Latilactobacillus_curvatus_ELA214059__testmultiplegenomes.RAST.CDS.476

14. uridine kinase (GTP:Uridine) (URIK2), EC 2.7.1.48
   GTP + Uridine → GDP + proton + UMP  (cytosol)
   Genes: Latilactobacillus_curvatus_ELA214059__testmultiplegenomes.RAST.CDS.476

15. uridine kinase (ITP:Uridine) (URIK3), EC 2.7.1.48
   ITP(3-) + Uridine → proton + IDP(3-) + UMP  (cytosol)
   Genes: Latilactobacillus_curvatus_ELA214059__testmultiplegenomes.RAST.CDS.476

16. uridine kinase (UTP:Uridine) (URIK4)
   Uridine + UTP → proton + UDP + UMP  (cytosol)
   Genes: Latilactobacillus_curvatus_ELA214059__testmultiplegenomes.RAST.CDS.476

17. uridine kinase (dCTP:Uridine) (URIK5)
   dCTP + Uridine → dCDP + proton + UMP  (cytosol)
   Genes: Latilactobacillus_curvatus_ELA214059__testmultiplegenomes.RAST.CDS.476

18. uridine kinase (dUTP:Uridine) (URIK6)
   dUTP + Uridine → dUDP + proton + UMP  (cytosol)
   Genes: Latilactobacillus_curvatus_ELA214059__testmultiplegenomes.RAST.CDS.476

19. uridine kinase (dATP:Uridine) (URIK7)
   dATP + Uridine → dADP + proton + UMP  (cytosol)
   Genes: Latilactobacillus_curvatus_ELA214059__testmultiplegenomes.RAST.CDS.476

20. uridine kinase (dGTP:Uridine) (URIK8)
   dGTP + Uridine → dGDP + proton + UMP  (cytosol)
   Genes: Latilactobacillus_curvatus_ELA214059__testmultiplegenomes.RAST.CDS.476

21. uridine kinase (dTTP:Uridine) (URIK9)
   dTTP + Uridine → dTDP + proton + UMP  (cytosol)
   Genes: Latilactobacillus_curvatus_ELA214059__testmultiplegenomes.RAST.CDS.476

Genes: Latilactobacillus_curvatus_ELA214059__testmultiplegenomes.RAST.CDS.314, Latilactobacillus_curvatus_ELA214059__testmultiplegenomes.RAST.CDS.317, Latilactobacillus_curvatus_ELA214059__testmultiplegenomes.RAST.CDS.316, Latilactobacillus_curvatus_ELA214059__testmultiplegenomes.RAST.CDS.263, Latilactobacillus_curvatus_ELA214059__testmultiplegenomes.RAST.CDS.318, Latilactobacillus_curvatus_ELA214059__testmultiplegenomes.RAST.CDS.319, Latilactobacillus_curvatus_ELA214059__testmultiplegenomes.RAST.CDS.315, Latilactobacillus_curvatus_ELA214059__testmultiplegenomes.RAST.CDS.320, Latilactobacillus_curvatus_ELA214059__testmultiplegenomes.RAST.CDS.321, Latilactobacillus_curvatus_ELA214059__testmultiplegenomes.RAST.CDS.476